Pathway: Metabolic pathways - Legionella pneumophila Paris (serogroup 1) (part 2 of 6)
KEGG pathway lpp01100
Organism: Legionella pneumophila Paris (serogroup 1) (Prokaryotes > Bacteria > other Gammaproteobacteria > Legionella)
The steps and any description are KEGG's general ones. This genome's genes are matched to them by orthology.

[Pimeloyl-ACP biosynthesis, BioC-BioH pathway, malonyl-ACP => pimeloyl-ACP (module M00572, complete in this genome)]
6. Glutaryl-[acp] methyl ester <=> 3-Ketopimeloyl-[acp] methyl ester. Glutaryl-[acp] methyl ester + Malonyl-[acyl-carrier protein] <=> 3-Ketopimeloyl-[acp] methyl ester + CO2 + Acyl-carrier protein (R10119, EC 2.3.1.179, 2.3.1.41). Catalysed by 3-oxoacyl-[acyl-carrier-protein] synthase I: lpp0426, lpp0427; 3-oxoacyl-[acyl-carrier-protein] synthase II: fabF, lpp1920.
7. 3-Ketopimeloyl-[acp] methyl ester <=> 3-Hydroxypimeloyl-[acp] methyl ester. 3-Ketopimeloyl-[acp] methyl ester + NADPH + H+ <=> 3-Hydroxypimeloyl-[acp] methyl ester + NADP+ (R10120, EC 1.1.1.100). Catalysed by 3-oxoacyl-[acyl-carrier protein] reductase: fabG, lpp2184.
8. 3-Hydroxypimeloyl-[acp] methyl ester <=> Enoylpimeloyl-[acp] methyl ester. 3-Hydroxypimeloyl-[acp] methyl ester <=> Enoylpimeloyl-[acp] methyl ester + H2O (R10121, EC 4.2.1.59). Catalysed by 3-hydroxyacyl-[acyl-carrier-protein] dehydratase: fabZ.
9. Enoylpimeloyl-[acp] methyl ester <=> Pimeloyl-[acyl-carrier protein] methyl ester. Enoylpimeloyl-[acp] methyl ester + NADPH + H+ <=> Pimeloyl-[acyl-carrier protein] methyl ester + NADP+ (R10122, EC 1.3.1.10). Catalysed by enoyl-[acyl-carrier protein] reductase I: fabI.
10. Pimeloyl-[acyl-carrier protein] methyl ester <=> Pimeloyl-[acyl-carrier protein]. Pimeloyl-[acyl-carrier protein] methyl ester + H2O <=> Pimeloyl-[acyl-carrier protein] + Methanol (R09725, EC 3.1.1.85). Catalysed by pimeloyl-[acyl-carrier protein] methyl ester esterase: bioH (lpp1430).

[Deoxyribonucleotide biosynthesis, ADP/GDP/CDP/UDP => dATP/dGTP/dCTP/dUTP (module M00053, complete in this genome)]
1. ADP <=> dADP. dADP + Thioredoxin disulfide + H2O <=> Thioredoxin + ADP (R02017, EC 1.17.4.1). Catalysed by ribonucleoside-diphosphate reductase alpha chain: rir1 (lpp1738); ribonucleoside-diphosphate reductase beta chain: rir2 (lpp1739).
2. dADP <=> dATP. ATP + dADP <=> ADP + dATP (R01137, EC 2.7.4.6). Catalysed by nucleoside-diphosphate kinase: ndk (lpp1505).
3. New starting compound: GDP <=> dGDP. dGDP + Thioredoxin disulfide + H2O <=> GDP + Thioredoxin (R02019, EC 1.17.4.1). Catalysed by ribonucleoside-diphosphate reductase alpha chain: rir1; ribonucleoside-diphosphate reductase beta chain: rir2.
4. dGDP <=> dGTP. ATP + dGDP <=> ADP + dGTP (R01857, EC 2.7.4.6). Catalysed by nucleoside-diphosphate kinase: ndk.
5. New starting compound: CDP <=> dCDP. dCDP + Thioredoxin disulfide + H2O <=> Thioredoxin + CDP (R02024, EC 1.17.4.1). Catalysed by ribonucleoside-diphosphate reductase alpha chain: rir1; ribonucleoside-diphosphate reductase beta chain: rir2.
6. dCDP <=> dCTP. ATP + dCDP <=> ADP + dCTP (R02326, EC 2.7.4.6). Catalysed by nucleoside-diphosphate kinase: ndk.
7. New starting compound: UDP <=> dUDP. dUDP + Thioredoxin disulfide + H2O <=> Thioredoxin + UDP (R02018, EC 1.17.4.1). Catalysed by ribonucleoside-diphosphate reductase alpha chain: rir1; ribonucleoside-diphosphate reductase beta chain: rir2.
8. dUDP <=> dUTP. ATP + dUDP <=> ADP + dUTP (R02331, EC 2.7.4.6). Catalysed by nucleoside-diphosphate kinase: ndk.

[PreQ1 biosynthesis, GTP => 7-Aminomethyl-7-deazaguanine (module M00988, complete in this genome)]
1. GTP <=> Formamidopyrimidine nucleoside triphosphate. GTP + H2O <=> Formamidopyrimidine nucleoside triphosphate (R00428, EC 3.5.4.16). Catalysed by GTP cyclohydrolase IA: folE (lpp2814).
2. Formamidopyrimidine nucleoside triphosphate <=> 2,5-Diaminopyrimidine nucleoside triphosphate. Formamidopyrimidine nucleoside triphosphate + H2O <=> 2,5-Diaminopyrimidine nucleoside triphosphate + Formate (R05046, EC 3.5.4.16). Catalysed by GTP cyclohydrolase IA: folE.
3. 2,5-Diaminopyrimidine nucleoside triphosphate <=> 2,5-Diamino-6-(5'-triphosphoryl-3',4'-trihydroxy-2'-oxopentyl)-amino-4-oxopyrimidine (R05048, EC 3.5.4.16). Catalysed by GTP cyclohydrolase IA: folE.
4. 2,5-Diamino-6-(5'-triphosphoryl-3',4'-trihydroxy-2'-oxopentyl)-amino-4-oxopyrimidine <=> 7,8-Dihydroneopterin 3'-triphosphate. 7,8-Dihydroneopterin 3'-triphosphate + H2O <=> 2,5-Diamino-6-(5'-triphosphoryl-3',4'-trihydroxy-2'-oxopentyl)-amino-4-oxopyrimidine (R04639, EC 3.5.4.16). Catalysed by GTP cyclohydrolase IA: folE.
5. 7,8-Dihydroneopterin 3'-triphosphate <=> 6-Carboxy-5,6,7,8-tetrahydropterin. 7,8-Dihydroneopterin 3'-triphosphate + H2O <=> 6-Carboxy-5,6,7,8-tetrahydropterin + Acetaldehyde + Triphosphate (R09959, EC 4.1.2.50). Catalysed by 6-pyruvoyltetrahydropterin/6-carboxytetrahydropterin synthase: lpp2923.
6. 6-Carboxy-5,6,7,8-tetrahydropterin <=> 7-Carboxy-7-carbaguanine. 6-Carboxy-5,6,7,8-tetrahydropterin <=> 7-Carboxy-7-carbaguanine + Ammonia (R10002, EC 4.3.99.3). Catalysed by 7-carboxy-7-deazaguanine synthase: lpp2024.
7. 7-Carboxy-7-carbaguanine <=> 7-Cyano-7-carbaguanine. 2 ATP + Ammonia + 7-Carboxy-7-carbaguanine <=> 2 AMP + 2 Diphosphate + 7-Cyano-7-carbaguanine (R09978, EC 6.3.4.20). Catalysed by 7-cyano-7-deazaguanine synthase: lpp2945.
8. 7-Cyano-7-carbaguanine <=> 7-Aminomethyl-7-carbaguanine. 7-Aminomethyl-7-carbaguanine + 2 NADP+ <=> 7-Cyano-7-carbaguanine + 2 NADPH + 2 H+ (R07605, EC 1.7.1.13). Catalysed by 7-cyano-7-deazaguanine reductase: lpp0670.

[Shikimate pathway, phosphoenolpyruvate + erythrose-4P => chorismate (module M00022, complete in this genome)]
1. Phosphoenolpyruvate + D-Erythrose 4-phosphate <=> 2-Dehydro-3-deoxy-D-arabino-heptonate 7-phosphate. Phosphoenolpyruvate + D-Erythrose 4-phosphate + H2O <=> 2-Dehydro-3-deoxy-D-arabino-heptonate 7-phosphate + Orthophosphate (R01826, EC 2.5.1.54). Catalysed by 3-deoxy-7-phosphoheptulonate synthase: lpp2009, aroF (lpp2595).
2. 2-Dehydro-3-deoxy-D-arabino-heptonate 7-phosphate <=> 3-Dehydroquinate. 2-Dehydro-3-deoxy-D-arabino-heptonate 7-phosphate <=> 3-Dehydroquinate + Orthophosphate (R03083, EC 4.2.3.4). Catalysed by 3-dehydroquinate synthase: aroB (lpp0995).
3. 3-Dehydroquinate <=> 3-Dehydroshikimate. 3-Dehydroquinate <=> 3-Dehydroshikimate + H2O (R03084, EC 4.2.1.10). Catalysed by 3-dehydroquinate dehydratase II: aroQ (lpp0530).
4. 3-Dehydroshikimate <=> Shikimate. Shikimate + NADP+ <=> 3-Dehydroshikimate + NADPH + H+ (R02413, EC 1.1.1.25). Catalysed by shikimate dehydrogenase: aroE (lpp2854).
5. Shikimate <=> Shikimate 3-phosphate. ATP + Shikimate <=> ADP + Shikimate 3-phosphate (R02412, EC 2.7.1.71). Catalysed by shikimate kinase: aroK (lpp0994), plpp0115.
6. Shikimate 3-phosphate <=> 5-O-(1-Carboxyvinyl)-3-phosphoshikimate. Phosphoenolpyruvate + Shikimate 3-phosphate <=> Orthophosphate + 5-O-(1-Carboxyvinyl)-3-phosphoshikimate (R03460, EC 2.5.1.19). Catalysed by 3-phosphoshikimate 1-carboxyvinyltransferase: aroA (lpp1374).
7. 5-O-(1-Carboxyvinyl)-3-phosphoshikimate <=> Chorismate. 5-O-(1-Carboxyvinyl)-3-phosphoshikimate <=> Chorismate + Orthophosphate (R01714, EC 4.2.3.5). Catalysed by chorismate synthase: aroC (lpp2251).

[UDP-MurNAc biosynthesis, Fru-6P => UDP-MurNAc (module M00995, complete in this genome)]
1. D-Fructose 6-phosphate <=> D-Glucosamine 6-phosphate. L-Glutamine + D-Fructose 6-phosphate <=> L-Glutamate + D-Glucosamine 6-phosphate (R00768, EC 2.6.1.16). Catalysed by glutamine---fructose-6-phosphate transaminase (isomerizing): glmS (lpp2893).
2. D-Glucosamine 6-phosphate <=> alpha-D-Glucosamine 1-phosphate. alpha-D-Glucosamine 1-phosphate <=> D-Glucosamine 6-phosphate (R02060, EC 5.4.2.10). Catalysed by phosphoglucosamine mutase: msrA (lpp2840).
3. alpha-D-Glucosamine 1-phosphate <=> N-Acetyl-alpha-D-glucosamine 1-phosphate. Acetyl-CoA + alpha-D-Glucosamine 1-phosphate <=> CoA + N-Acetyl-alpha-D-glucosamine 1-phosphate (R05332, EC 2.3.1.157). Catalysed by bifunctional UDP-N-acetylglucosamine pyrophosphorylase / glucosamine-1-phosphate N-acetyltransferase: glmU (lpp2934).
4. N-Acetyl-alpha-D-glucosamine 1-phosphate <=> UDP-N-acetyl-alpha-D-glucosamine. UTP + N-Acetyl-alpha-D-glucosamine 1-phosphate <=> Diphosphate + UDP-N-acetyl-alpha-D-glucosamine (R00416, EC 2.7.7.23). Catalysed by bifunctional UDP-N-acetylglucosamine pyrophosphorylase / glucosamine-1-phosphate N-acetyltransferase: glmU.
5. UDP-N-acetyl-alpha-D-glucosamine <=> UDP-N-acetyl-3-(1-carboxyvinyl)-D-glucosamine. Phosphoenolpyruvate + UDP-N-acetyl-alpha-D-glucosamine <=> UDP-N-acetyl-3-(1-carboxyvinyl)-D-glucosamine + Orthophosphate (R00660, EC 2.5.1.7). Catalysed by UDP-N-acetylglucosamine 1-carboxyvinyltransferase: murA (lpp0909).
6. UDP-N-acetyl-3-(1-carboxyvinyl)-D-glucosamine <=> UDP-N-acetylmuramate. UDP-N-acetylmuramate + NAD+ <=> UDP-N-acetyl-3-(1-carboxyvinyl)-D-glucosamine + NADH + H+ (R03191, EC 1.3.1.98). Catalysed by UDP-N-acetylmuramate dehydrogenase: murB (lpp2666). Alternatively: UDP-N-acetylmuramate + NADP+ <=> UDP-N-acetyl-3-(1-carboxyvinyl)-D-glucosamine + NADPH + H+ (R03192, EC 1.3.1.98). Catalysed by UDP-N-acetylmuramate dehydrogenase: murB.

[Methylcitrate cycle (module M00982, complete in this genome)]
1. Oxaloacetate + Propanoyl-CoA <=> 2-Methylcitrate. 2-Methylcitrate + CoA <=> Propanoyl-CoA + Oxaloacetate + H2O (R00931, EC 2.3.3.5). Catalysed by 2-methylcitrate synthase: prpC.
2. 2-Methylcitrate <=> 2-Methyl-trans-aconitate. Reaction R11263. No gene is listed for this step.
3. 2-Methyl-trans-aconitate <=> (Z)-But-2-ene-1,2,3-tricarboxylate. Reaction R11264. No gene is listed for this step.
* Alternative to steps 2-3: 2-Methylcitrate <=> (Z)-But-2-ene-1,2,3-tricarboxylate. 2-Methylcitrate <=> (Z)-But-2-ene-1,2,3-tricarboxylate + H2O (R04424, EC 4.2.1.79). Catalysed by 2-methylcitrate dehydratase: prpD (lpp1486).
4. (Z)-But-2-ene-1,2,3-tricarboxylate <=> (2S,3R)-3-Hydroxybutane-1,2,3-tricarboxylate. (2S,3R)-3-Hydroxybutane-1,2,3-tricarboxylate <=> (Z)-But-2-ene-1,2,3-tricarboxylate + H2O (R04425, EC 4.2.1.99). Catalysed by aconitate hydratase A / 2-methylisocitrate dehydratase: acnA.
5. (2S,3R)-3-Hydroxybutane-1,2,3-tricarboxylate <=> Succinate. (2S,3R)-3-Hydroxybutane-1,2,3-tricarboxylate <=> Pyruvate + Succinate (R00409, EC 4.1.3.30). Catalysed by methylisocitrate lyase: lpp0054.
6. Succinate <=> Fumarate. Reaction R02164 (sdhA, sdhB, sdhC, sdhD), as in step 8 of module M00009.
7. Fumarate <=> (S)-Malate. Reaction R01082 (fumC), as in step 9 of module M00009.
8. (S)-Malate <=> Oxaloacetate. Reaction R00342 (mdh), as in step 10 of module M00009.

[Tryptophan biosynthesis, chorismate => tryptophan (module M00023, complete in this genome)]
1. Chorismate <=> Anthranilate. Chorismate + Ammonia <=> Anthranilate + Pyruvate + H2O (R00985, EC 4.1.3.27). Catalysed by anthranilate synthase component II: trpG (lpp0897); anthranilate synthase: trpE (lpp1699). Alternatively: Chorismate + L-Glutamine <=> Anthranilate + Pyruvate + L-Glutamate (R00986, EC 4.1.3.27). Catalysed by anthranilate synthase component II: trpG; anthranilate synthase: trpE.
2. Anthranilate <=> N-(5-Phospho-D-ribosyl)anthranilate. N-(5-Phospho-D-ribosyl)anthranilate + Diphosphate <=> Anthranilate + 5-Phospho-alpha-D-ribose 1-diphosphate (R01073, EC 2.4.2.18). Catalysed by anthranilate phosphoribosyltransferase: trpD (lpp0896).
3. N-(5-Phospho-D-ribosyl)anthranilate <=> 1-(2-Carboxyphenylamino)-1-deoxy-D-ribulose 5-phosphate (R03509, EC 5.3.1.24). Catalysed by phosphoribosylanthranilate isomerase: trpF (lpp1267).
4. 1-(2-Carboxyphenylamino)-1-deoxy-D-ribulose 5-phosphate <=> Indoleglycerol phosphate. 1-(2-Carboxyphenylamino)-1-deoxy-D-ribulose 5-phosphate <=> Indoleglycerol phosphate + CO2 + H2O (R03508, EC 4.1.1.48). Catalysed by indole-3-glycerol phosphate synthase: trpC (lpp0895).
5. Indoleglycerol phosphate <=> L-Tryptophan. L-Serine + Indoleglycerol phosphate <=> L-Tryptophan + D-Glyceraldehyde 3-phosphate + H2O (R02722, EC 4.2.1.20). Catalysed by tryptophan synthase alpha chain: trpA (lpp1269); tryptophan synthase beta chain: trpB (lpp1268).

[Pyrimidine deoxyribonucleotide biosynthesis, UDP => dTTP (module M00938, complete in this genome)]
1. UDP <=> dUDP. Reaction R02018 (rir1, rir2), as in step 7 of module M00053.
2. dUDP <=> dUTP. Reaction R02331 (ndk), as in step 8 of module M00053.
3. dUTP <=> dUMP. dUTP + H2O <=> dUMP + Diphosphate (R02100, EC 3.6.1.23). Catalysed by dUTP diphosphatase: dut (lpp2551).
4. dUMP <=> dTMP. dUMP + 5,10-Methylenetetrahydrofolate <=> Dihydrofolate + dTMP (R02101, EC 2.1.1.45). Catalysed by thymidylate synthase: thyA (lpp2927).
5. dTMP <=> dTDP. ATP + dTMP <=> ADP + dTDP (R02094, EC 2.7.4.9). Catalysed by dTMP kinase: tmk (lpp1354).
6. dTDP <=> dTTP. ATP + dTDP <=> ADP + dTTP (R02093, EC 2.7.4.6). Catalysed by nucleoside-diphosphate kinase: ndk.

[Guanine ribonucleotide biosynthesis, IMP => GDP,GTP (module M00050, complete in this genome)]
1. IMP <=> Xanthosine 5'-phosphate. IMP + NAD+ + H2O <=> Xanthosine 5'-phosphate + NADH + H+ (R01130, EC 1.1.1.205). Catalysed by IMP dehydrogenase: guaB (lpp1688), lpp2902.
2. Xanthosine 5'-phosphate <=> GMP. ATP + Xanthosine 5'-phosphate + Ammonia <=> AMP + Diphosphate + GMP (R01230, EC 6.3.5.2). Catalysed by GMP synthase (glutamine-hydrolysing): guaA (lpp1687), lpp2859. Alternatively: ATP + Xanthosine 5'-phosphate + L-Glutamine + H2O <=> AMP + Diphosphate + GMP + L-Glutamate (R01231, EC 6.3.5.2). Catalysed by GMP synthase (glutamine-hydrolysing): guaA, lpp2859.
3. GMP <=> GDP. ATP + GMP <=> ADP + GDP (R00332, EC 2.7.4.8). Catalysed by guanylate kinase: gmk (lpp1992).
4. GDP <=> GTP. ATP + GDP <=> ADP + GTP (R00330, EC 2.7.4.6). Catalysed by nucleoside-diphosphate kinase: ndk.

[Pyrimidine ribonucleotide biosynthesis, UMP => UDP/UTP,CDP/CTP (module M00052, complete in this genome)]
1. UMP <=> UDP. ATP + UMP <=> ADP + UDP (R00158, EC 2.7.4.22). Catalysed by uridylate kinase: pyrH (lpp1677).
2. UDP <=> UTP. ATP + UDP <=> ADP + UTP (R00156, EC 2.7.4.6). Catalysed by nucleoside-diphosphate kinase: ndk.
3. UTP <=> CTP. ATP + UTP + Ammonia <=> ADP + Orthophosphate + CTP (R00571, EC 6.3.4.2). Catalysed by CTP synthase: pyrG (lpp1184). Alternatively: ATP + UTP + L-Glutamine + H2O <=> ADP + Orthophosphate + CTP + L-Glutamate (R00573, EC 6.3.4.2). Catalysed by CTP synthase: pyrG.
4. CTP <=> CDP. ATP + CDP <=> ADP + CTP (R00570, EC 2.7.4.6). Catalysed by nucleoside-diphosphate kinase: ndk.

[NAD biosynthesis, aspartate => quinolinate => NAD (module M00115, complete in this genome)]
1. L-Aspartate <=> Iminoaspartate. L-Aspartate + Oxygen <=> Iminoaspartate + Hydrogen peroxide (R00481, EC 1.4.3.16). Catalysed by L-aspartate oxidase: nadB (lpp0862).
2. Iminoaspartate <=> Quinolinate. Quinolinate + 2 H2O + Orthophosphate <=> Iminoaspartate + Glycerone phosphate (R04292, EC 2.5.1.72). Catalysed by quinolinate synthase: nadA (lpp0861).
3. Quinolinate <=> Nicotinate D-ribonucleotide. Nicotinate D-ribonucleotide + Diphosphate + CO2 <=> Quinolinate + 5-Phospho-alpha-D-ribose 1-diphosphate (R03348, EC 2.4.2.19). Catalysed by nicotinate-nucleotide pyrophosphorylase (carboxylating): nadC (lpp0869).
4. Nicotinate D-ribonucleotide <=> Deamino-NAD+. ATP + Nicotinate D-ribonucleotide <=> Diphosphate + Deamino-NAD+ (R03005, EC 2.7.7.18). Catalysed by nicotinate-nucleotide adenylyltransferase: nadD (lpp1299).
5. Deamino-NAD+ <=> NAD+. ATP + Deamino-NAD+ + L-Glutamine + H2O <=> AMP + Diphosphate + NAD+ + L-Glutamate (R00257, EC 6.3.5.1). Catalysed by NAD+ synthase (glutamine-hydrolysing): lpp0800.

[Coenzyme A biosynthesis, pantothenate => CoA (module M00120, complete in this genome)]
1. Pantothenate <=> D-4'-Phosphopantothenate. ATP + Pantothenate <=> ADP + D-4'-Phosphopantothenate (R03018, EC 2.7.1.33). Catalysed by type III pantothenate kinase: lpp0973.
2. D-4'-Phosphopantothenate <=> (R)-4'-Phosphopantothenoyl-L-cysteine. CTP + D-4'-Phosphopantothenate + L-Cysteine <=> CMP + Diphosphate + (R)-4'-Phosphopantothenoyl-L-cysteine (R04231, EC 6.3.2.5). Catalysed by phosphopantothenoylcysteine decarboxylase / phosphopantothenate---cysteine ligase: dfp (lpp2552).
3. (R)-4'-Phosphopantothenoyl-L-cysteine <=> Pantetheine 4'-phosphate. (R)-4'-Phosphopantothenoyl-L-cysteine <=> Pantetheine 4'-phosphate + CO2 (R03269, EC 4.1.1.36). Catalysed by phosphopantothenoylcysteine decarboxylase / phosphopantothenate---cysteine ligase: dfp.
4. Pantetheine 4'-phosphate <=> Dephospho-CoA. ATP + Pantetheine 4'-phosphate <=> Diphosphate + Dephospho-CoA (R03035, EC 2.7.7.3). Catalysed by pantetheine-phosphate adenylyltransferase: lpp0609.
5. Dephospho-CoA <=> CoA. ATP + Dephospho-CoA <=> ADP + CoA (R00130, EC 2.7.1.24). Catalysed by dephospho-CoA kinase: lpp1423.

[Biotin biosynthesis, pimeloyl-ACP/CoA => biotin (module M00123, complete in this genome)]
1. Pimeloyl-[acyl-carrier protein] <=> 8-Amino-7-oxononanoate. Pimeloyl-[acyl-carrier protein] + L-Alanine <=> 8-Amino-7-oxononanoate + Acyl-carrier protein + CO2 (R10124, EC 2.3.1.47). Catalysed by 8-amino-7-oxononanoate synthase: bioF (lpp1429).
2. New starting compound: Pimeloyl-CoA <=> 8-Amino-7-oxononanoate. Pimeloyl-CoA + L-Alanine <=> 8-Amino-7-oxononanoate + CoA + CO2 (R03210, EC 2.3.1.47). Catalysed by 8-amino-7-oxononanoate synthase: bioF.
3. 8-Amino-7-oxononanoate <=> 7,8-Diaminononanoate. S-Adenosyl-L-methionine + 8-Amino-7-oxononanoate <=> S-Adenosyl-4-methylthio-2-oxobutanoate + 7,8-Diaminononanoate (R03231, EC 2.6.1.62). Catalysed by adenosylmethionine---8-amino-7-oxononanoate aminotransferase: bioA (lpp1427).
4. 7,8-Diaminononanoate <=> Dethiobiotin. ATP + 7,8-Diaminononanoate + CO2 <=> ADP + Orthophosphate + Dethiobiotin (R03182, EC 6.3.3.3). Catalysed by dethiobiotin synthetase: bioD (lpp1431).
5. Dethiobiotin <=> Biotin. Dethiobiotin + Sulfur donor + 2 S-Adenosyl-L-methionine + 2 e- + 2 H+ <=> Biotin + 2 L-Methionine + 2 5'-Deoxyadenosine (R01078, EC 2.8.1.6). Catalysed by biotin synthase: bioB (lpp1428).

[Adenine ribonucleotide biosynthesis, IMP => ADP,ATP (module M00049, complete in this genome)]
1. IMP <=> N6-(1,2-Dicarboxyethyl)-AMP. GTP + IMP + L-Aspartate <=> GDP + Orthophosphate + N6-(1,2-Dicarboxyethyl)-AMP (R01135, EC 6.3.4.4). Catalysed by adenylosuccinate synthase: purA (lpp0550).
2. N6-(1,2-Dicarboxyethyl)-AMP <=> AMP. N6-(1,2-Dicarboxyethyl)-AMP <=> Fumarate + AMP (R01083, EC 4.3.2.2). Catalysed by adenylosuccinate lyase: purB (lpp0863).
3. AMP <=> ADP. ATP + AMP <=> 2 ADP (R00127, EC 2.7.4.3). Catalysed by adenylate kinase: adk (lpp1366).
4. ADP <=> ATP. ATP + NDP <=> ADP + Nucleoside triphosphate (R00331, EC 2.7.4.6). Catalysed by nucleoside-diphosphate kinase: ndk.

[CMP-KDO biosynthesis, ribulose-5P => CMP-KDO (module M00063, complete in this genome)]
1. D-Ribulose 5-phosphate <=> D-Arabinose 5-phosphate. D-Arabinose 5-phosphate <=> D-Ribulose 5-phosphate (R01530, EC 5.3.1.13). Catalysed by arabinose-5-phosphate isomerase: kdsD (lpp0902).
2. D-Arabinose 5-phosphate <=> 3-Deoxy-D-manno-octulosonate 8-phosphate. 3-Deoxy-D-manno-octulosonate 8-phosphate + Orthophosphate <=> Phosphoenolpyruvate + D-Arabinose 5-phosphate + H2O (R03254, EC 2.5.1.55). Catalysed by 2-dehydro-3-deoxyphosphooctonate aldolase (KDO 8-P synthase): kdsA (lpp1185).
3. 3-Deoxy-D-manno-octulosonate 8-phosphate <=> 3-Deoxy-D-manno-octulosonate. 3-Deoxy-D-manno-octulosonate 8-phosphate + H2O <=> 3-Deoxy-D-manno-octulosonate + Orthophosphate (R03350, EC 3.1.3.45). Catalysed by 3-deoxy-D-manno-octulosonate 8-phosphate phosphatase (KDO 8-P phosphatase): lpp0901.
4. 3-Deoxy-D-manno-octulosonate <=> CMP-3-deoxy-D-manno-octulosonate. CTP + 3-Deoxy-D-manno-octulosonate <=> Diphosphate + CMP-3-deoxy-D-manno-octulosonate (R03351, EC 2.7.7.38). Catalysed by 3-deoxy-manno-octulosonate cytidylyltransferase (CMP-KDO synthetase): kdsB (lpp1894).

[Histidine degradation, histidine => N-formiminoglutamate => glutamate (module M00045, complete in this genome)]
1. L-Histidine <=> Urocanate. L-Histidine <=> Urocanate + Ammonia (R01168, EC 4.3.1.3). Catalysed by histidine ammonia-lyase: hutH (lpp1335).
2. Urocanate <=> 4-Imidazolone-5-propanoate. 4-Imidazolone-5-propanoate <=> Urocanate + H2O (R02914, EC 4.2.1.49). Catalysed by urocanate hydratase: hutU (lpp1334).
3. 4-Imidazolone-5-propanoate <=> N-Formimino-L-glutamate. 4-Imidazolone-5-propanoate + H2O <=> N-Formimino-L-glutamate (R02288, EC 3.5.2.7). Catalysed by imidazolonepropionase: hutI (lpp0766).
4. N-Formimino-L-glutamate <=> N-Formyl-L-glutamate. Reaction R02286. No gene is listed for this step.
5. N-Formyl-L-glutamate <=> L-Glutamate. Reaction R00525. No gene is listed for this step.
* Alternative to steps 4-5: N-Formimino-L-glutamate <=> L-Glutamate. N-Formimino-L-glutamate + H2O <=> L-Glutamate + Formamide (R02285, EC 3.5.3.8). Catalysed by formiminoglutamase: hutG (lpp0764).

[Entner-Doudoroff pathway, glucose-6P => glyceraldehyde-3P + pyruvate (module M00008, complete in this genome)]
1. beta-D-Glucose 6-phosphate <=> D-Glucono-1,5-lactone 6-phosphate. beta-D-Glucose 6-phosphate + NADP+ <=> D-Glucono-1,5-lactone 6-phosphate + NADPH + H+ (R02736, EC 1.1.1.363, 1.1.1.49). Catalysed by glucose-6-phosphate 1-dehydrogenase: zwf (lpp0483).
2. D-Glucono-1,5-lactone 6-phosphate <=> 6-Phospho-D-gluconate. D-Glucono-1,5-lactone 6-phosphate + H2O <=> 6-Phospho-D-gluconate (R02035, EC 3.1.1.31). Catalysed by 6-phosphogluconolactonase: pgl (lpp0484).
3. 6-Phospho-D-gluconate <=> 2-Dehydro-3-deoxy-6-phospho-D-gluconate. 6-Phospho-D-gluconate <=> 2-Dehydro-3-deoxy-6-phospho-D-gluconate + H2O (R02036, EC 4.2.1.12). Catalysed by phosphogluconate dehydratase: edd (lpp0485).
4. 2-Dehydro-3-deoxy-6-phospho-D-gluconate <=> D-Glyceraldehyde 3-phosphate + Pyruvate (R05605, EC 4.1.2.14). Catalysed by 2-dehydro-3-deoxyphosphogluconate aldolase / (4S)-4-hydroxy-2-oxoglutarate aldolase: eda (lpp0487), lpp1001.

[Glycine cleavage system (module M00621, complete in this genome)]
1. Glycine + Lipoylprotein <=> [Protein]-S8-aminomethyldihydrolipoyllysine + CO2 (R03425, EC 1.4.4.2). Catalysed by glycine cleavage system P protein (glycine dehydrogenase) subunit 1: gcsA (lpp0130); glycine cleavage system P protein (glycine dehydrogenase) subunit 2: gcsB (lpp0128).
2. [Protein]-S8-aminomethyldihydrolipoyllysine + Tetrahydrofolate <=> Dihydrolipoylprotein + 5,10-Methylenetetrahydrofolate + Ammonia (R04125, EC 2.1.2.10). Catalysed by glycine cleavage system T protein (aminomethyltransferase): gcvT (lpp0132).
3. Dihydrolipoylprotein <=> Lipoylprotein. Dihydrolipoylprotein + NAD+ <=> Lipoylprotein + NADH + H+ (R03815, EC 1.8.1.4). Catalysed by dihydrolipoyl dehydrogenase: lpd.
4. From the substrate of step 2: Glycine + Tetrahydrofolate <=> Ammonia + 5,10-Methylenetetrahydrofolate. Glycine + Tetrahydrofolate + NAD+ <=> 5,10-Methylenetetrahydrofolate + Ammonia + CO2 + NADH + H+ (R01221, EC 1.4.1.27). Catalysed by glycine cleavage system P protein (glycine dehydrogenase) subunit 1: gcsA; glycine cleavage system P protein (glycine dehydrogenase) subunit 2: gcsB; dihydrolipoyl dehydrogenase: lpd; glycine cleavage system T protein (aminomethyltransferase): gcvT; glycine cleavage system H protein: gcvH (lpp0131).

[Fatty acid biosynthesis, initiation (module M00082, complete in this genome)]
1. Acetyl-CoA <=> Malonyl-CoA. ATP + Acetyl-CoA + HCO3- <=> ADP + Orthophosphate + Malonyl-CoA (R00742, EC 6.4.1.2). Catalysed by acetyl-CoA carboxylase, biotin carboxylase subunit: accC (lpp0528); acetyl-CoA carboxylase carboxyl transferase subunit alpha: accA (lpp0849); acetyl-CoA carboxylase carboxyl transferase subunit beta: accD (lpp1295); acetyl-CoA carboxylase biotin carboxyl carrier protein: accB (lpp0529).
2. Malonyl-CoA <=> Malonyl-[acyl-carrier protein]. Malonyl-CoA + Acyl-carrier protein <=> CoA + Malonyl-[acyl-carrier protein] (R01626, EC 2.3.1.39). Catalysed by [acyl-carrier-protein] S-malonyltransferase: fabD (lpp1349), lpp2498.
3. From the substrate of step 1: Acetyl-CoA <=> Acetyl-[acyl-carrier protein]. Reaction R01624. No gene is listed for this step.
4. Acetyl-[acyl-carrier protein] + Malonyl-[acyl-carrier protein] <=> Acetoacetyl-[acp]. Reaction R04355 (lpp0426, lpp0427, fabF, lpp1920), as in step 1 of module M00083.
* Alternative to steps 3-4: Acetyl-CoA + Malonyl-[acyl-carrier protein] <=> Acetoacetyl-[acp]. Acetyl-CoA + Malonyl-[acyl-carrier protein] <=> Acetoacetyl-[acp] + CoA + CO2 (R10707, EC 2.3.1.180). Catalysed by 3-oxoacyl-[acyl-carrier-protein] synthase III: fabH (lpp1348), lpp1601, lpp2180, lpp2185.

[dTDP-L-Rha biosynthesis, Glc-1P => dTDP-L-Rha (module M00793, complete in this genome)]
1. D-Glucose 1-phosphate <=> dTDP-glucose. dTTP + D-Glucose 1-phosphate <=> Diphosphate + dTDP-glucose (R02328, EC 2.7.7.24). Catalysed by glucose-1-phosphate thymidylyltransferase: rmlA (lpp0826).
2. dTDP-glucose <=> dTDP-4-oxo-6-deoxy-D-glucose. dTDP-glucose <=> dTDP-4-oxo-6-deoxy-D-glucose + H2O (R06513, EC 4.2.1.46). Catalysed by dTDP-glucose 4,6-dehydratase: rmlB (lpp0824).
3. dTDP-4-oxo-6-deoxy-D-glucose <=> dTDP-4-dehydro-beta-L-rhamnose (R06514, EC 5.1.3.13). Catalysed by dTDP-4-dehydrorhamnose 3,5-epimerase: rmlC (lpp0822).
4. dTDP-4-dehydro-beta-L-rhamnose <=> dTDP-L-rhamnose. dTDP-L-rhamnose + NADP+ <=> dTDP-4-dehydro-beta-L-rhamnose + NADPH + H+ (R02777, EC 1.1.1.133). Catalysed by dTDP-4-dehydrorhamnose reductase: rmlD (lpp0823).

[Lipoic acid biosynthesis, plants and bacteria, octanoyl-ACP => dihydrolipoyl-E2/H (module M00881, complete in this genome)]
1. Octanoyl-[acp] <=> [Lipoyl-carrier protein E2]-N6-octanoyl-L-lysine. Octanoyl-[acp] + Lipoyl-carrier protein E2 <=> [Lipoyl-carrier protein E2]-N6-octanoyl-L-lysine + Acyl-carrier protein (R12427, EC 2.3.1.181). Catalysed by lipoyl(octanoyl) transferase: lssX (lpp1469).
2. [Lipoyl-carrier protein E2]-N6-octanoyl-L-lysine <=> Enzyme N6-(dihydrolipoyl)lysine. [Lipoyl-carrier protein E2]-N6-octanoyl-L-lysine + [Fe-S] cluster scaffold protein carrying a [4Fe-4S]2+ cluster + 2 S-Adenosyl-L-methionine + 2 Reduced [2Fe-2S] ferredoxin + 8 H+ <=> Enzyme N6-(dihydrolipoyl)lysine + [Fe-S] cluster scaffold protein + 2 Hydrogen sulfide + 4 Fe2+ + 2 L-Methionine + 2 5'-Deoxyadenosine + 2 Oxidized [2Fe-2S] ferredoxin (R12423, EC 2.8.1.8). Catalysed by lipoyl synthase: lipA (lpp0810).
3. From the substrate of step 1: Octanoyl-[acp] <=> [Glycine cleavage system H]-N6-octanoyl-L-lysine. Octanoyl-[acp] + Glycine cleavage system H <=> [Glycine cleavage system H]-N6-octanoyl-L-lysine + Acyl-carrier protein (R12428, EC 2.3.1.181). Catalysed by lipoyl(octanoyl) transferase: lssX.
4. [Glycine cleavage system H]-N6-octanoyl-L-lysine <=> Dihydrolipoylprotein. [Glycine cleavage system H]-N6-octanoyl-L-lysine + [Fe-S] cluster scaffold protein carrying a [4Fe-4S]2+ cluster + 2 S-Adenosyl-L-methionine + 2 Reduced [2Fe-2S] ferredoxin + 8 H+ <=> Dihydrolipoylprotein + [Fe-S] cluster scaffold protein + 2 Hydrogen sulfide + 4 Fe2+ + 2 L-Methionine + 2 5'-Deoxyadenosine + 2 Oxidized [2Fe-2S] ferredoxin (R12424, EC 2.8.1.8). Catalysed by lipoyl synthase: lipA.

[Proline biosynthesis, glutamate => proline (module M00015, complete in this genome)]
1. L-Glutamate <=> L-Glutamyl 5-phosphate. ATP + L-Glutamate <=> ADP + L-Glutamyl 5-phosphate (R00239, EC 2.7.2.11). Catalysed by glutamate 5-kinase: proB (lpp1575).
2. L-Glutamyl 5-phosphate <=> L-Glutamate 5-semialdehyde. L-Glutamate 5-semialdehyde + Orthophosphate + NADP+ <=> L-Glutamyl 5-phosphate + NADPH + H+ (R03313, EC 1.2.1.41). Catalysed by glutamate-5-semialdehyde dehydrogenase: proA (lpp1574).
3. L-Glutamate 5-semialdehyde <=> (S)-1-Pyrroline-5-carboxylate. L-Glutamate 5-semialdehyde <=> (S)-1-Pyrroline-5-carboxylate + H2O (R03314). Non-enzymatic.
4. (S)-1-Pyrroline-5-carboxylate <=> L-Proline. L-Proline + NADP+ <=> (S)-1-Pyrroline-5-carboxylate + NADPH + H+ (R01251, EC 1.5.1.2). Catalysed by pyrroline-5-carboxylate reductase: proC (lpp1997).

[Pyruvate oxidation, pyruvate => acetyl-CoA (module M00307, complete in this genome)]
1. Pyruvate + Thiamin diphosphate => 2-(alpha-Hydroxyethyl)thiamine diphosphate. Pyruvate + Thiamin diphosphate <=> 2-(alpha-Hydroxyethyl)thiamine diphosphate + CO2 (R00014, EC 1.2.4.1, 4.1.1.1). Catalysed by pyruvate dehydrogenase E1 component: aceE (lpp1461); pyruvate decarboxylase: lpp1157.
2. 2-(alpha-Hydroxyethyl)thiamine diphosphate + Enzyme N6-(lipoyl)lysine <=> [Dihydrolipoyllysine-residue acetyltransferase] S-acetyldihydrolipoyllysine + Thiamin diphosphate (R03270, EC 1.2.4.1). Catalysed by pyruvate dehydrogenase E1 component: aceE.
3. [Dihydrolipoyllysine-residue acetyltransferase] S-acetyldihydrolipoyllysine => Acetyl-CoA + Enzyme N6-(dihydrolipoyl)lysine. Acetyl-CoA + Enzyme N6-(dihydrolipoyl)lysine <=> CoA + [Dihydrolipoyllysine-residue acetyltransferase] S-acetyldihydrolipoyllysine (R02569, EC 2.3.1.12). Catalysed by pyruvate dehydrogenase E2 component (dihydrolipoyllysine-residue acetyltransferase): aceF (lpp1460).
* Alternative to steps 1-3: Pyruvate <=> Acetyl-CoA. Pyruvate + CoA + NAD+ <=> Acetyl-CoA + CO2 + NADH + H+ (R00209, EC 1.2.1.104). Catalysed by pyruvate dehydrogenase E1 component: aceE; dihydrolipoyl dehydrogenase: lpd; pyruvate dehydrogenase E2 component (dihydrolipoyllysine-residue acetyltransferase): aceF. Alternatively: 2 Reduced ferredoxin + Acetyl-CoA + CO2 + 2 H+ <=> 2 Oxidized ferredoxin + Pyruvate + CoA (R01196, EC 1.2.7.11). Catalysed by 2-oxoglutarate/2-oxoacid ferredoxin oxidoreductase subunit alpha: lpp1009; 2-oxoglutarate/2-oxoacid ferredoxin oxidoreductase subunit beta: lpp1010.
4. Enzyme N6-(dihydrolipoyl)lysine <=> Enzyme N6-(lipoyl)lysine. Reaction R07618 (lpd), as in step 6 of module M00009.

[Phosphatidylcholine (PC) biosynthesis, PE => PC (module M00091, complete in this genome)]
1. Phosphatidylethanolamine <=> Phosphatidyl-N-methylethanolamine. S-Adenosyl-L-methionine + Phosphatidylethanolamine <=> S-Adenosyl-L-homocysteine + Phosphatidyl-N-methylethanolamine (R02056, EC 2.1.1.17). Catalysed by phosphatidylethanolamine/phosphatidyl-N-methylethanolamine N-methyltransferase: lpp2097.
2. Phosphatidyl-N-methylethanolamine <=> Phosphatidyl-N-dimethylethanolamine. S-Adenosyl-L-methionine + Phosphatidyl-N-methylethanolamine <=> S-Adenosyl-L-homocysteine + Phosphatidyl-N-dimethylethanolamine (R03424, EC 2.1.1.71). Catalysed by phosphatidylethanolamine/phosphatidyl-N-methylethanolamine N-methyltransferase: lpp2097.
3. Phosphatidyl-N-dimethylethanolamine <=> Phosphatidylcholine. S-Adenosyl-L-methionine + Phosphatidyl-N-dimethylethanolamine <=> S-Adenosyl-L-homocysteine + Phosphatidylcholine (R01320, EC 2.1.1.71). Catalysed by phosphatidylethanolamine/phosphatidyl-N-methylethanolamine N-methyltransferase: lpp2097.

[Phosphatidylethanolamine (PE) biosynthesis, PA => PS => PE (module M00093, complete in this genome)]
1. Phosphatidate <=> CDP-diacylglycerol. CTP + Phosphatidate <=> Diphosphate + CDP-diacylglycerol (R01799, EC 2.7.7.41). Catalysed by phosphatidate cytidylyltransferase: cdsA (lpp0567).
2. CDP-diacylglycerol <=> Phosphatidylserine. CDP-diacylglycerol + L-Serine <=> CMP + Phosphatidylserine (R01800, EC 2.7.8.8). Catalysed by CDP-diacylglycerol---serine O-phosphatidyltransferase: pssA (lpp0539).
3. Phosphatidylserine <=> Phosphatidylethanolamine. Phosphatidylserine <=> Phosphatidylethanolamine + CO2 (R02055, EC 4.1.1.65). Catalysed by phosphatidylserine decarboxylase: psd (lpp3046).

[Arginine biosynthesis, ornithine => arginine (module M00844, complete in this genome)]
1. Carbamoyl phosphate + L-Ornithine <=> L-Citrulline. Carbamoyl phosphate + L-Ornithine <=> Orthophosphate + L-Citrulline (R01398, EC 2.1.3.3). Catalysed by ornithine carbamoyltransferase: argF (lpp0558).
2. L-Citrulline + L-Aspartate <=> N-(L-Arginino)succinate. ATP + L-Citrulline + L-Aspartate <=> AMP + Diphosphate + N-(L-Arginino)succinate (R01954, EC 6.3.4.5). Catalysed by argininosuccinate synthase: argG (lpp0556).
3. N-(L-Arginino)succinate <=> L-Arginine + Fumarate. N-(L-Arginino)succinate <=> Fumarate + L-Arginine (R01086, EC 4.3.2.1). Catalysed by argininosuccinate lyase: argH (lpp0557).

[CMP-Leg5Ac7Ac biosynthesis, UDP-BacNAc4NAc => CMP-Leg5Ac7Ac (module M01011, complete in this genome)]
1. UDP-N,N'-diacetylbacillosamine <=> 2,4-Diacetamido-2,4,6-trideoxy-D-mannopyranose. UDP-N,N'-diacetylbacillosamine + H2O <=> UDP + 2,4-Diacetamido-2,4,6-trideoxy-D-mannopyranose (R10187, EC 3.2.1.184). Catalysed by GDP/UDP-N,N'-diacetylbacillosamine 2-epimerase (hydrolysing): neuC (lpp0819).
2. 2,4-Diacetamido-2,4,6-trideoxy-D-mannopyranose <=> N,N'-Diacetyllegionaminate. 2,4-Diacetamido-2,4,6-trideoxy-D-mannopyranose + Phosphoenolpyruvate + H2O <=> N,N'-Diacetyllegionaminate + Orthophosphate (R10304, EC 2.5.1.101). Catalysed by N,N'-diacetyllegionaminate synthase: neuB (lpp0818).
